One subsystem of KBase model GCF_000006685.1, a genome-scale metabolic model of Chlamydia muridarum str. Nigg: 18 reactions and 8 genes.
The model file names no subsystems; reactions are grouped by the subsystem or pathway that their identifiers have in BiGG, VMH, KEGG or MetaCyc, so a group may be only a fragment of its pathway.

reaction | equation | compartment | EC | gene rule | PMID
phosphoenolpyruvate:D-arabinose-5-phosphate C-(1-carboxyvinyl)transferase (phosphate-hydrolysing, 2-carboxy-2-oxoethyl-forming) | H2O + Phosphoenolpyruvate + D-Arabinose5-phosphate → Phosphate + 3-Deoxy-D-manno-octulosonate8-phosphate | cytosol | 2.5.1.55, 4.1.2.16 | kdsA | -
3-Deoxy-D-manno-octulosonate-8-phosphate 8-phosphohydrolase | H2O + 3-Deoxy-D-manno-octulosonate8-phosphate → Phosphate + KDO | cytosol | 3.1.3.45 | - | -
CTP:3-deoxy-D-manno-octulosonate cytidylyltransferase | CTP + KDO → PPi + H+ + CMP-KDO | cytosol | 2.7.7.38 | kdsB | -
CMP-3-deoxy-D-manno-oct-2-ulosonate:(KDO)-lipid IVA 3-deoxy-D-manno-oct-2-ulosonate transferase | CMP-KDO + KDO-lipid IV(A) → CMP + H+ + kdo2-lipid iva | cytosol | 2.4.99.13 | - | -
Endotoxin Synthesis (lauroyl transferase) | kdo2-lipid iva + Dodecanoyl-ACP → Lauroyl-KDO2-lipid IV(A) + ACP | cytosol | 2.3.1.-, 2.3.1.241 | TC_RS01405 | -
Endotoxin Synthesis (myristoyl transferase) | Lauroyl-KDO2-lipid IV(A) + Myristoyl-ACP → kdo2-lipid a + ACP | cytosol | 2.3.1.- | - | -
CMP-3-deoxy-D-manno-oct-2-ulosonate:lipid IVA 3-deoxy-D-manno-oct-2-ulosonate transferase | CMP-KDO + Lipid IV(A) → CMP + H+ + KDO-lipid IV(A) | cytosol | 2.4.99.12 | - | -
(R)-3-Hydroxytetradecanoly-[acyl-carrier-protein]:UDP-N-acetyl-glucosamine 3-O-(3-hydroxytetradecanoyl)transferase | UDP-N-acetylglucosamine + H+ + HMA → UDP-3-O-(beta-hydroxymyristoyl)-N-acetylglucosamine + ACP | cytosol | 2.3.1.129 | lpxA | -
UDP-3-O-[(3R)-3-hydroxymyristoyl]-N-acetylglucosamine amidohydrolase | H2O + UDP-3-O-(beta-hydroxymyristoyl)-N-acetylglucosamine ⇌ Acetate + UDP-3-O-(beta-hydroxymyristoyl)-D-glucosamine | cytosol | 3.5.1.108 | lpxC | -
(3R)-3-hydroxymyristoyl-[acyl-carrier protein]:UDP-3-O-[(3R)-3-hydroxymyristoyl]-alpha-D-glucosamine N-acetyltransferase | UDP-3-O-(beta-hydroxymyristoyl)-D-glucosamine + HMA → UDP-2,3-bis(3-hydroxytetradecanoyl)glucosamine + ACP | cytosol | 2.3.1.191 | lpxD | -
UDP-2,3-bis(3-hydroxytetradecanoyl)glucosamine:2,3-bis-(3-hydroxytetradecanoyl)-alpha-D-glucosaminyl-1-phosphate 2,3-bis(3-hydroxytetradecanoyl)-glucosaminyltransferase | UDP-2,3-bis(3-hydroxytetradecanoyl)glucosamine + Lipid X ⇌ UDP + Lipid A disaccharide | cytosol | 2.4.1.182 | lpxB | -
ATP:2,3,2',3'-tetrakis(3-hydroxytetradecanoyl)-D-glucosaminyl-beta-D-1,6-glucosaminyl-alpha-phosphate 4-O'-phosphotransferase | ATP + Lipid A disaccharide ⇌ ADP + H+ + Lipid IV(A) | cytosol | 2.7.1.130 | lpxK | -
UDP-2,3-bis[(3R)-3-hydroxymyristoyl]-alpha-D-glucosamine 2,3-bis[(3R)-3-hydroxymyristoyl]-beta-D-glucosaminyl 1-phosphate phosphohydrolase | H2O + UDP-2,3-bis(3-hydroxytetradecanoyl)glucosamine → 2 H+ + UMP + Lipid X | cytosol | 3.6.1.54 | - | -
D-glycero-beta-D-manno-heptose-7-phosphate aldose-ketose-isomerase | Sedoheptulose7-phosphate → D-Glycero-D-manno-heptose7-phosphate | cytosol | 5.3.1.28 | - | -
ATP:D-glycero-beta-D-manno-heptose 7-phosphate 1-phosphotransferase | ATP + D-Glycero-D-manno-heptose7-phosphate → ADP + H+ + D-Glycero-D-manno-heptose1-7-bisphosphate | cytosol | 2.7.1.167 | - | -
D-glycero-beta-D-manno-heptose 1,7-bisphosphate 7-phosphohydrolase | H2O + D-Glycero-D-manno-heptose1-7-bisphosphate → Phosphate + D-Glycero-D-manno-heptose1-phosphate | cytosol | 3.1.3.82 | - | -
ATP:D-glycero-beta-D-manno-heptose 1-phosphate adenylyltransferase | ATP + D-Glycero-D-manno-heptose1-phosphate → PPi + ADP-D-glycero-D-manno-heptose | cytosol | 2.7.7.70 | - | -
ADP-D-glycero-D-manno-heptose 6-epimerase | ADP-D-glycero-D-manno-heptose → ADP-L-glycero-D-manno-heptose | cytosol | 5.1.3.20 | - | -

Subsystem: Lipopolysaccharide biosynthesis